Galactose metabolism in an organism or community that the file does not name
Subsystem of SRR9206120.asm1 (Gibbons-Lab/2021_microbiome_course_data), a genome-scale metabolic model of an organism or community that the file does not name. It holds 5 reactions and 4 genes.
The model file names no subsystems; reactions are grouped by the subsystem or pathway that their identifiers have in BiGG, VMH, KEGG or MetaCyc, so a group may be only a fragment of its pathway.

- D-Galactose 6-phosphate ⇌ D-Tagatose 6-phosphate in the cytosol. Galactose-6-phosphate isomerase, no gene assigned.
- CTP + D-Tagatose 6-phosphate → CDP + H+ + D-Tagatose 1,6-biphosphate in the cytosol. CT6PT, encoded by k141_60_72.
- D-Tagatose 6-phosphate + UTP → H+ + D-Tagatose 1,6-biphosphate + UDP in the cytosol. UT6PT, encoded by k141_60_72.
- Beta D-Galactose → D-Galactose in the cytosol. Aldose 1-epimerase (galactose) (EC 5.1.3.3), encoded by k141_28_4 or k141_76_2.
- H2O + Raffinose → D-Galactose + Sucrose in the cytosol. Raffinose galactohydrolase (EC 3.2.1.22), encoded by k141_121_43.

Genes: k141_60_72, k141_28_4, k141_76_2, k141_121_43